Model Exported from COBRA Toolbox (emilpaulitz/PCM): Selenocompound metabolism
Organism: an organism or community that the file does not name
6 reactions and 11 genes.

reaction | equation | compartment | EC | gene rule | PMID
5-methyltetrahydropteroyltri-L-glutamate:L-selenohomocysteine Se-methyltransferase | 5-Methyltetrahydropteroyltri-L-glutamate + Selenohomocysteine -> Tetrahydropteroyltri-L-glutamate + L-Selenomethionine | chloroplast | 2.1.1.14 | LOC102588440 | -
hydrogen selenide:NADP+ oxidoreductase | 3 Nicotinamide adenine dinucleotide phosphate - reduced + 5 H+, proton + Selenite -> 3 H2O, water + 3 Nicotinamide adenine dinucleotide phosphate + Hydrogen selenide | chloroplast | 1.8.1.9 | LOC102585390 or LOC102601160 or lcl_NW_006239043.1_prot_XP_006350177.1_15127 or lcl_NW_006239057.1_prot_XP_006351311.1_16563 | -
Hydrogen-sulfide:ferredoxin oxidoreductase | 3 H2O, water + 6 Oxidized ferredoxin + Hydrogen selenide <-> 8 H+, proton + 6 Reduced ferredoxin + Selenite | chloroplast | 1.8.7.1 | LOC102601168 | -
ATP:selenate adenylyltransferase | Adenosine 5-triphosphate + H+, proton + Selenate -> Diphosphate, Pyrophosphate + Adenylyl selenate | chloroplast | 2.7.7.4 | LOC102593381 or LOC102593763 or lcl_NW_006239139.1_prot_XP_006356042.1_22479 or lcl_NW_006239139.1_prot_XP_006356043.1_22480 | -
methaneselenol:NADP+ oxidoreductase | 2 Nicotinamide adenine dinucleotide phosphate - reduced + 2 H+, proton + Methylselenic acid <-> 2 H2O, water + 2 Nicotinamide adenine dinucleotide phosphate + Methaneselenol | chloroplast | 1.8.1.9 | LOC102585390 or LOC102601160 or lcl_NW_006239043.1_prot_XP_006350177.1_15127 or lcl_NW_006239057.1_prot_XP_006351311.1_16563 | -
O3-Acetyl-L-serine acetate-lyase (adding hydrogen sulfide) | O-Acetyl-L-serine + Hydrogen selenide -> Acetate + H+, proton + L-Selenocysteine | chloroplast | 2.5.1.47 | LOC102577558 | -